Path2Models BMID000000141182: Synthesis and degradation of ketone bodies
Organism: Sphaerochaeta pleomorpha (strain ATCC BAA-1885 / DSM 22778 / Grapes)
1 reaction and 1 gene.
The model assigns no subsystems; reactions are grouped by the KEGG pathway of their KEGG reaction, so a group may be only a fragment of its pathway. Arrows are two-way because the pipeline did not curate directions.

1. Acetyl-CoA:acetyl-CoA C-acetyltransferase (MNXR341_i), EC 2.3.1.16, 2.3.1.9
   CoA + acetoacetyl-CoA(4-) <-> 2 acetyl-CoA(4-)  (intracellular)
   Genes: SpiGrapes_0204